Murein Recycling in Escherichia coli (genome 562.13545)
Subsystem of BiGGr 562_13545, a genome-scale metabolic model of Escherichia coli (genome 562.13545). It holds 5 reactions and 5 genes.
The model file names no subsystems; reactions are grouped by the subsystem or pathway that their identifiers have in BiGG, VMH, KEGG or MetaCyc, so a group may be only a fragment of its pathway.

reaction | equation | compartment | EC | gene rule | PMID
N-acetylglucosamine kinase | N-acetyl-D-glucosamine + ATP(4-) => N-acetyl-D-glucosamine 6-phosphate(2-) + ADP(3-) + hydron | cytosol | 2.7.1.59 | NDEOHFAL_01137 | -
L-alanyl-gamma-glutamate epimerase | L-alanyl-D-glutamate(1-) <=> L-alanyl-L-glutamate(1-) | cytosol | 5.1.1.20 | NDEOHFAL_01440 | -
L-alanyl-gamma-L-glutamate peptidase | L-alanyl-L-glutamate(1-) + H2O => L-alanine + L-glutamate(1-) | cytosol | 3.4.13.18 | NDEOHFAL_00258 | -
1,6-anhydrous-N-Acetylmuramate kinase | 1,6-anhydro-N-acetyl-beta-muramate + ATP(4-) + H2O => N-acetyl-beta-muramate 6-phosphate + ADP(3-) + hydron | cytosol | - | NDEOHFAL_01696 | -
D-alanine-D-alanine dipeptidase | D-alanyl-D-alanine zwitterion + H2O => 2 D-alanine | cytosol | 3.4.13.22 | NDEOHFAL_01578 | -